S-Adenosyl-L-Methionine Biosynthesis (SMP0426817)

Organism: Escherichia coli O127:H6 str. E2348/69
Category: Metabolite Pathway / Metabolic
Propagated by homology from SMP0000857

Summary:
S-adenosyl-L-methionine biosynthesis(SAM) is synthesized in the cytosol of the cell from L-methionine and ATP. This reaction is catalyzed by methionine adenosyltransferase. L methione is taken up from the environment through a complex reaction coupled transport and then proceeds too synthesize the s adenosylmethionine through a adenosylmethionine synthase. S-adenosylmethionine then interacts with a hydrogen ion through an adenosylmethionine decarboxylase resulting in a carbon dioxide and a S-adenosyl 3-methioninamine. This compound interacts with a putrescine through a spermidine synthase resulting in a spermidine, a hydrogen ion and a S-methyl-5'-thioadenosine. The latter compound is degraded by interacting with a water molecule through a 5' methylthioadenosine nucleosidase resulting in an adenine and a S-methylthioribose which is then release into the environment

References:
PMID 9278503, PMID 16738553, PMID 7904973, PMID 12169620, PMID 1459951